1382927.3 (emmamglass/PATHGENN): Phenylalanine metabolism
Organism: Helicobacter pylori oki898
6 reactions and 6 genes.
The model file names no subsystems; reactions are grouped by the subsystem or pathway that their identifiers have in BiGG, VMH, KEGG or MetaCyc, so a group may be only a fragment of its pathway.
Gene identifiers with a prefix, such as vei:Veis_0353, appear to be sequence matches in KEGG and can belong to other species.

reaction | equation | compartment | EC | gene rule | PMID
rxn32389_c: 2-phenylacetamide amidohydrolase | 2-Phenylacetamide + H2O + H+ <=> PACT + NH3 | cytosol | 3.5.1.4 | vei:Veis_0353 or hpyc:HPOKI112_01760 | -
rxn30045_c: Phenylacetate-Coa Ligase | ATP + CoA + PACT => Phenylacetyl-CoA + PPi + AMP + 2 H+ | cytosol | 6.2.1.30 | dwd:DSCW_47150 | -
rxn38254_c: Phenylalanine Transaminase | L-Glutamate + Phenylpyruvate <=> 2-Oxoglutarate + L-Phenylalanine | cytosol | 2.6.1.1, 2.6.1.5, 2.6.1.57 | hpyj:HPOKI898_03660 | -
rxn04604_c: 2-hydroxy-6-ketononotrienedioate hydrolase | 2-Hydroxy-6-ketononatrienedioate + H2O => H+ + Fumarate + Oxopent-4-enoate | cytosol | 3.7.1.-, 3.7.1.14 | crx:CRECT_1183 | -
rxn01893_c: 2-oxopent-4-enoate hydratase | Oxopent-4-enoate + H2O <=> 4-Hydroxy-2-oxovalerate | cytosol | 4.2.1.80 | ebw:BWG_0239 | -
rxn01895_c: 2-Hydroxy-6-Oxonona-2,4-Diene-1,9-Dioate Succinylhydrolase | 2-Hydroxy-6-oxonona-2,4-diene-1,9-dioate + H2O => Succinate + H+ + Oxopent-4-enoate | cytosol | 3.7.1.-, 3.7.1.14 | crx:CRECT_1183 | -